Biosynthesis of unsaturated fatty acids - Yersinia pseudotuberculosis PB1/+ (serotype 1B)
KEGG pathway ypb01040
Organism: Yersinia pseudotuberculosis PB1/+ (serotype 1B) (Prokaryotes > Bacteria > Enterobacteria > Yersinia)
Derived from the reference map by orthology, which does not show that the pathway is active here.
Class: Metabolism > Lipid metabolism

[Reactions]
- Palmitoyl-CoA => Hexadecanoic acid. Palmitoyl-CoA + H2O <=> CoA + Hexadecanoic acid (R01274, EC 3.1.2.2, 3.1.2.20, 3.1.2.-). Catalysed by acyl-CoA thioesterase I: YPTS_1076; acyl-CoA thioesterase II: YPTS_1017; acyl-CoA thioesterase: YPTS_2189.
